Pathway: Carbon metabolism - Celeribacter marinus
KEGG pathway cmar01200
Organism: Celeribacter marinus (Prokaryotes > Bacteria > Alphaproteobacteria > Celeribacter)
Genes are placed on KEGG's reference pathway by orthology. The organism may not use every step.
Class: Pathway map

Carbon metabolism is the most basic aspect of life. This map presents an overall view of central carbon metabolism, where the number of carbons is shown for each compound denoted by a circle, excluding a cofactor (CoA, CoM, THF, or THMPT) that is replaced by an asterisk. The map contains carbon utilization pathways of glycolysis (map00010), pentose phosphate pathway (map00030), and citrate cycle (map00020), and six known carbon fixation pathways (map00710 and map00720) as well as some pathways of methane metabolism (map00680). The six carbon fixation pathways are: (1) reductive pentose phosphate cycle (Calvin cycle) in plants and cyanobacteria that perform oxygenic photosynthesis, (2) reductive citrate cycle in photosynthetic green sulfur bacteria and some chemolithoautotrophs, (3) 3-hydroxypropionate bi-cycle in photosynthetic green nonsulfur bacteria, two variants of 4-hydroxybutyrate pathways in Crenarchaeota called (4) hydroxypropionate-hydroxybutyrate cycle and (5) dicarboxylate-hydroxybutyrate cycle, and (6) reductive acetyl-CoA pathway in methanogenic bacteria.

Ethylmalonyl pathway (module M00373, complete in this genome):
Step 1: Acetyl-CoA <=> Acetoacetyl-CoA. 2 Acetyl-CoA <=> CoA + Acetoacetyl-CoA (R00238, EC 2.3.1.9). Catalysed by acetyl-CoA C-acetyltransferase: IMCC12053_1314, IMCC12053_2783.
Step 2: Acetoacetyl-CoA <=> (R)-3-Hydroxybutanoyl-CoA. (R)-3-Hydroxybutanoyl-CoA + NADP+ <=> Acetoacetyl-CoA + NADPH + H+ (R01977, EC 1.1.1.36). Catalysed by acetoacetyl-CoA reductase: IMCC12053_1315.
Step 3: (R)-3-Hydroxybutanoyl-CoA <=> Crotonoyl-CoA. (R)-3-Hydroxybutanoyl-CoA <=> Crotonoyl-CoA + H2O (R03027, EC 4.2.1.55). Catalysed by 3-hydroxybutyryl-CoA dehydratase: IMCC12053_1126.
Step 4: Crotonoyl-CoA => (2S)-Ethylmalonyl-CoA. (2S)-Ethylmalonyl-CoA + NADP+ <=> Crotonoyl-CoA + CO2 + NADPH + H+ (R09291, EC 1.3.1.85). Catalysed by crotonyl-CoA carboxylase/reductase: IMCC12053_3007.
Step 5: (2S)-Ethylmalonyl-CoA <=> (2R)-Ethylmalonyl-CoA (R09979, EC 5.1.99.1). Catalysed by methylmalonyl-CoA/ethylmalonyl-CoA epimerase: IMCC12053_1089.
Step 6: (2R)-Ethylmalonyl-CoA <=> (2S)-Methylsuccinyl-CoA (R09292, EC 5.4.99.63). Catalysed by ethylmalonyl-CoA mutase: IMCC12053_3008.
Step 7: (2S)-Methylsuccinyl-CoA => 2-Methylfumaryl-CoA. (2S)-Methylsuccinyl-CoA + Electron-transferring flavoprotein <=> 2-Methylfumaryl-CoA + Reduced electron-transferring flavoprotein (R09293, EC 1.3.8.12). Catalysed by (2S)-methylsuccinyl-CoA dehydrogenase: IMCC12053_1518.
Step 8: 2-Methylfumaryl-CoA <=> L-erythro-3-Methylmalyl-CoA. L-erythro-3-Methylmalyl-CoA <=> 2-Methylfumaryl-CoA + H2O (R05076, EC 4.2.1.148). Catalysed by 2-methylfumaryl-CoA hydratase: IMCC12053_3017.
Step 9: L-erythro-3-Methylmalyl-CoA <=> Propanoyl-CoA + Glyoxylate. Propanoyl-CoA + Glyoxylate <=> L-erythro-3-Methylmalyl-CoA (R00934, EC 4.1.3.24). Catalysed by malyl-CoA/(S)-citramalyl-CoA lyase: IMCC12053_1300.
Step 10: Glyoxylate <=> L-Malyl-CoA. L-Malyl-CoA <=> Acetyl-CoA + Glyoxylate (R00473, EC 4.1.3.24). Catalysed by malyl-CoA/(S)-citramalyl-CoA lyase: IMCC12053_1300.
Step 11: L-Malyl-CoA => (S)-Malate. L-Malyl-CoA + H2O <=> (S)-Malate + CoA (R10612, EC 3.1.2.30). Catalysed by (3S)-malyl-CoA thioesterase: IMCC12053_3020.
Step 12: From the product of step 9: Propanoyl-CoA => (S)-Methylmalonyl-CoA. ATP + Propanoyl-CoA + HCO3- <=> ADP + Orthophosphate + (S)-Methylmalonyl-CoA (R01859, EC 6.4.1.3). Catalysed by propionyl-CoA carboxylase alpha subunit: IMCC12053_947; propionyl-CoA carboxylase beta subunit: IMCC12053_953.
Step 13: (S)-Methylmalonyl-CoA => (R)-Methylmalonyl-CoA. (R)-Methylmalonyl-CoA <=> (S)-Methylmalonyl-CoA (R02765, EC 5.1.99.1). Catalysed by methylmalonyl-CoA/ethylmalonyl-CoA epimerase: IMCC12053_1089.
Step 14: (R)-Methylmalonyl-CoA <=> Succinyl-CoA (R00833, EC 5.4.99.2). Catalysed by methylmalonyl-CoA mutase: IMCC12053_945.

Glycolysis (Embden-Meyerhof pathway), glucose => pyruvate (module M00001, complete in this genome):
Step 1: alpha-D-Glucose => alpha-D-Glucose 6-phosphate. ATP + alpha-D-Glucose <=> ADP + alpha-D-Glucose 6-phosphate (R01786, EC 2.7.1.2). Catalysed by glucokinase: IMCC12053_657.
Step 2: alpha-D-Glucose 6-phosphate <=> D-Fructose 6-phosphate (R13199, EC 5.3.1.9). Catalysed by glucose-6-phosphate isomerase: IMCC12053_437.
Step 3: D-Fructose 6-phosphate => D-Fructose 1,6-bisphosphate. ATP + D-Fructose 6-phosphate <=> ADP + D-Fructose 1,6-bisphosphate (R00756, EC 2.7.1.11). Catalysed by 6-phosphofructokinase 2: IMCC12053_2857.
Step 4: D-Fructose 1,6-bisphosphate <=> Glycerone phosphate + D-Glyceraldehyde 3-phosphate (R01068, EC 4.1.2.13). Catalysed by fructose-bisphosphate aldolase, class I: IMCC12053_2099.
Step 5: Glycerone phosphate <=> D-Glyceraldehyde 3-phosphate. D-Glyceraldehyde 3-phosphate <=> Glycerone phosphate (R01015, EC 5.3.1.1). Catalysed by triosephosphate isomerase (TIM): IMCC12053_2266.
Step 6: D-Glyceraldehyde 3-phosphate <=> 3-Phospho-D-glyceroyl phosphate. D-Glyceraldehyde 3-phosphate + Orthophosphate + NAD+ <=> 3-Phospho-D-glyceroyl phosphate + NADH + H+ (R01061, EC 1.2.1.12). Catalysed by glyceraldehyde 3-phosphate dehydrogenase (phosphorylating): IMCC12053_757, IMCC12053_759.
Step 7: 3-Phospho-D-glyceroyl phosphate <=> 3-Phospho-D-glycerate. ATP + 3-Phospho-D-glycerate <=> ADP + 3-Phospho-D-glyceroyl phosphate (R01512, EC 2.7.2.3). Catalysed by phosphoglycerate kinase: IMCC12053_2097.
Step 8: 3-Phospho-D-glycerate <=> 2-Phospho-D-glycerate. 2-Phospho-D-glycerate <=> 3-Phospho-D-glycerate (R01518, EC 5.4.2.12). Catalysed by 2,3-bisphosphoglycerate-independent phosphoglycerate mutase: IMCC12053_1672.
Step 9: 2-Phospho-D-glycerate <=> Phosphoenolpyruvate. 2-Phospho-D-glycerate <=> Phosphoenolpyruvate + H2O (R00658, EC 4.2.1.11). Catalysed by enolase 1/2/3: IMCC12053_2087.
Step 10: Phosphoenolpyruvate => Pyruvate. ATP + Pyruvate <=> ADP + Phosphoenolpyruvate (R00200, EC 2.7.1.40). Catalysed by pyruvate kinase: IMCC12053_1293.

Pentose phosphate pathway, oxidative phase, glucose-6P => ribulose-5P (module M00006, complete in this genome):
Step 1: beta-D-Glucose 6-phosphate => D-Glucono-1,5-lactone 6-phosphate. beta-D-Glucose 6-phosphate + NADP+ <=> D-Glucono-1,5-lactone 6-phosphate + NADPH + H+ (R02736, EC 1.1.1.363, 1.1.1.49). Catalysed by glucose-6-phosphate 1-dehydrogenase: IMCC12053_439. Alternatively: beta-D-Glucose 6-phosphate + NAD+ <=> D-Glucono-1,5-lactone 6-phosphate + NADH + H+ (R10907, EC 1.1.1.363). Catalysed by glucose-6-phosphate 1-dehydrogenase: IMCC12053_439.
Step 2: D-Glucono-1,5-lactone 6-phosphate => 6-Phospho-D-gluconate. D-Glucono-1,5-lactone 6-phosphate + H2O <=> 6-Phospho-D-gluconate (R02035, EC 3.1.1.31). Catalysed by 6-phosphogluconolactonase: IMCC12053_438.
Step 3: 6-Phospho-D-gluconate => D-Ribulose 5-phosphate. 6-Phospho-D-gluconate + NADP+ <=> D-Ribulose 5-phosphate + CO2 + NADPH + H+ (R01528, EC 1.1.1.44). Catalysed by 6-phosphogluconate dehydrogenase: IMCC12053_1061. Alternatively: 6-Phospho-D-gluconate + NAD+ <=> D-Ribulose 5-phosphate + CO2 + NADH + H+ (R10221, EC 1.1.1.343). Catalysed by 6-phosphogluconate dehydrogenase: IMCC12053_1061.

Entner-Doudoroff pathway, glucose-6P => glyceraldehyde-3P + pyruvate (module M00008, complete in this genome):
Step 1: beta-D-Glucose 6-phosphate => D-Glucono-1,5-lactone 6-phosphate. Reaction R02736 (IMCC12053_439), as in step 1 of module M00006.
Step 2: D-Glucono-1,5-lactone 6-phosphate => 6-Phospho-D-gluconate. Reaction R02035 (IMCC12053_438), as in step 2 of module M00006.
Step 3: 6-Phospho-D-gluconate => 2-Dehydro-3-deoxy-6-phospho-D-gluconate. 6-Phospho-D-gluconate <=> 2-Dehydro-3-deoxy-6-phospho-D-gluconate + H2O (R02036, EC 4.2.1.12). Catalysed by phosphogluconate dehydratase: IMCC12053_2282.
Step 4: 2-Dehydro-3-deoxy-6-phospho-D-gluconate <=> D-Glyceraldehyde 3-phosphate + Pyruvate (R05605, EC 4.1.2.14). Catalysed by 2-dehydro-3-deoxyphosphogluconate aldolase / (4S)-4-hydroxy-2-oxoglutarate aldolase: IMCC12053_2284.

Glycine cleavage system (module M00621, complete in this genome):
Step 1: Glycine + Lipoylprotein <=> [Protein]-S8-aminomethyldihydrolipoyllysine + CO2 (R03425, EC 1.4.4.2). Catalysed by glycine cleavage system P protein (glycine dehydrogenase): IMCC12053_2852.
Step 2: [Protein]-S8-aminomethyldihydrolipoyllysine + Tetrahydrofolate <=> Dihydrolipoylprotein + 5,10-Methylenetetrahydrofolate + Ammonia (R04125, EC 2.1.2.10). Catalysed by glycine cleavage system T protein (aminomethyltransferase): IMCC12053_2854.
Step 3: Dihydrolipoylprotein => Lipoylprotein. Dihydrolipoylprotein + NAD+ <=> Lipoylprotein + NADH + H+ (R03815, EC 1.8.1.4). Catalysed by dihydrolipoyl dehydrogenase: IMCC12053_1994, IMCC12053_3028, IMCC12053_707.
Step 4: From the substrate of step 2: Glycine + Tetrahydrofolate => Ammonia + 5,10-Methylenetetrahydrofolate. Glycine + Tetrahydrofolate + NAD+ <=> 5,10-Methylenetetrahydrofolate + Ammonia + CO2 + NADH + H+ (R01221, EC 1.4.1.27). Catalysed by glycine cleavage system P protein (glycine dehydrogenase): IMCC12053_2852; dihydrolipoyl dehydrogenase: IMCC12053_1994, IMCC12053_3028, IMCC12053_707; glycine cleavage system T protein (aminomethyltransferase): IMCC12053_2854; glycine cleavage system H protein: IMCC12053_2853.

Serine biosynthesis, glycerate-3P => serine (module M00020, complete in this genome):
Step 1: 3-Phospho-D-glycerate => 3-Phosphonooxypyruvate. 3-Phospho-D-glycerate + NAD+ <=> 3-Phosphonooxypyruvate + NADH + H+ (R01513, EC 1.1.1.95). Catalysed by D-3-phosphoglycerate dehydrogenase / 2-oxoglutarate reductase: IMCC12053_1653.
Step 2: 3-Phosphonooxypyruvate => O-Phospho-L-serine. O-Phospho-L-serine + 2-Oxoglutarate <=> 3-Phosphonooxypyruvate + L-Glutamate (R04173, EC 2.6.1.52). Catalysed by phosphoserine aminotransferase: IMCC12053_1654.
Step 3: O-Phospho-L-serine => L-Serine. O-Phospho-L-serine + H2O <=> L-Serine + Orthophosphate (R00582, EC 3.1.3.3). Catalysed by phosphoserine phosphatase: IMCC12053_1655.

Citrate cycle, first carbon oxidation, oxaloacetate => 2-oxoglutarate (module M00010, complete in this genome):
Step 1: Oxaloacetate + Acetyl-CoA <=> Citrate. Citrate + CoA <=> Acetyl-CoA + H2O + Oxaloacetate (R00351, EC 2.3.3.1). Catalysed by citrate synthase: IMCC12053_734.
Step 2: Citrate => Isocitrate. Citrate <=> cis-Aconitate + H2O (R01325, EC 4.2.1.3). Catalysed by aconitate hydratase: IMCC12053_691. Then: Isocitrate <=> cis-Aconitate + H2O (R01900, EC 4.2.1.3). Catalysed by aconitate hydratase: IMCC12053_691. Alternatively: Citrate <=> Isocitrate (R01324, EC 4.2.1.3). Catalysed by aconitate hydratase: IMCC12053_691.
Step 3: Isocitrate => 2-Oxoglutarate. Isocitrate + NADP+ <=> Oxalosuccinate + NADPH + H+ (R01899, EC 1.1.1.42). Catalysed by isocitrate dehydrogenase: IMCC12053_1010, IMCC12053_633. Then: Oxalosuccinate <=> 2-Oxoglutarate + CO2 (R00268, EC 1.1.1.42). Catalysed by isocitrate dehydrogenase: IMCC12053_1010, IMCC12053_633. Alternatively: Isocitrate + NADP+ <=> 2-Oxoglutarate + CO2 + NADPH + H+ (R00267, EC 1.1.1.42). Catalysed by isocitrate dehydrogenase: IMCC12053_1010, IMCC12053_633.

Cysteine biosynthesis, serine => cysteine (module M00021, complete in this genome):
Step 1: L-Serine => O-Acetyl-L-serine. L-Serine + Acetyl-CoA <=> O-Acetyl-L-serine + CoA (R00586, EC 2.3.1.30). Catalysed by serine O-acetyltransferase: IMCC12053_2104.
Step 2: O-Acetyl-L-serine + Hydrogen sulfide => L-Cysteine. O-Acetyl-L-serine + Hydrogen sulfide <=> L-Cysteine + Acetate (R00897, EC 2.5.1.47). Catalysed by cysteine synthase: IMCC12053_2061.

CAM (Crassulacean acid metabolism), light (module M00169, complete in this genome):
Step 1: (S)-Malate <=> Pyruvate + CO2. (S)-Malate + NADP+ <=> Pyruvate + CO2 + NADPH + H+ (R00216, EC 1.1.1.40). Catalysed by malate dehydrogenase (oxaloacetate-decarboxylating)(NADP+): IMCC12053_1785, IMCC12053_2794.
Step 2: Pyruvate => Phosphoenolpyruvate. ATP + Pyruvate + Orthophosphate <=> AMP + Phosphoenolpyruvate + Diphosphate (R00206, EC 2.7.9.1). Catalysed by pyruvate, orthophosphate dikinase: IMCC12053_2466.

3-Hydroxypropionate bi-cycle (module M00376, partly present):
Step 1: Acetyl-CoA => Malonyl-CoA. ATP + Acetyl-CoA + HCO3- <=> ADP + Orthophosphate + Malonyl-CoA (R00742, EC 6.4.1.2). Catalysed by acetyl-CoA carboxylase, biotin carboxylase subunit: IMCC12053_2193; acetyl-CoA carboxylase carboxyl transferase subunit alpha: IMCC12053_1301; acetyl-CoA carboxylase carboxyl transferase subunit beta: IMCC12053_1596; acetyl-CoA carboxylase biotin carboxyl carrier protein: IMCC12053_2192.
Step 2: Malonyl-CoA => 3-Oxopropanoate. Reaction R00740. No gene is listed for this step.
Step 3: 3-Oxopropanoate => 3-Hydroxypropanoate. Reaction R09289. No gene is listed for this step.
Step 4: 3-Hydroxypropanoate => 3-Hydroxypropionyl-CoA. Reaction R09286. No gene is listed for this step.
Step 5: 3-Hydroxypropionyl-CoA => Propenoyl-CoA. 3-Hydroxypropionyl-CoA <=> Propenoyl-CoA + H2O (R03045, EC 4.2.1.17). Catalysed by 3-hydroxyacyl-CoA dehydrogenase / enoyl-CoA hydratase / 3-hydroxybutyryl-CoA epimerase: IMCC12053_2784.
Step 6: Propenoyl-CoA => Propanoyl-CoA. Reaction R00919. No gene is listed for this step.
Step 7: Propanoyl-CoA => (S)-Methylmalonyl-CoA. Reaction R01859 (IMCC12053_947, IMCC12053_953), as in step 12 of module M00373.
Step 8: (S)-Methylmalonyl-CoA => (R)-Methylmalonyl-CoA. Reaction R02765 (IMCC12053_1089), as in step 13 of module M00373.
Step 9: (R)-Methylmalonyl-CoA => Succinyl-CoA. Reaction R00833 (IMCC12053_945), as in step 14 of module M00373.
Step 10: Succinyl-CoA <=> Succinate. Reaction R00406. No gene is listed for this step.
Step 11: Succinate <=> Fumarate. Quinone + Succinate <=> Hydroquinone + Fumarate (R02164, EC 1.3.5.1). Catalysed by succinate dehydrogenase flavoprotein subunit: IMCC12053_3014; succinate dehydrogenase iron-sulfur subunit: IMCC12053_3012; succinate dehydrogenase cytochrome b subunit: IMCC12053_3016; succinate dehydrogenase membrane anchor subunit: IMCC12053_3015.
Step 12: Fumarate <=> (S)-Malate. (S)-Malate <=> Fumarate + H2O (R01082, EC 4.2.1.2). Catalysed by fumarate hydratase, class II: IMCC12053_355.
Step 13: (S)-Malate <=> L-Malyl-CoA. Reaction R00406. No gene is listed for this step.
Step 14: L-Malyl-CoA <=> Acetyl-CoA + Glyoxylate. Reaction R00473 (IMCC12053_1300), as in step 10 of module M00373.
Step 15: From the product of step 6: Propanoyl-CoA <=> L-erythro-3-Methylmalyl-CoA. Reaction R00934 (IMCC12053_1300), as in step 9 of module M00373.
Step 16: L-erythro-3-Methylmalyl-CoA <=> 2-Methylfumaryl-CoA. Reaction R05076 (IMCC12053_3017), as in step 8 of module M00373.
Step 17: 2-Methylfumaryl-CoA => 3-Methylfumaryl-CoA. Reaction R09283. No gene is listed for this step.
Step 18: 3-Methylfumaryl-CoA => (3S)-Citramalyl-CoA. Reaction R09282. No gene is listed for this step.
Step 19: (3S)-Citramalyl-CoA <=> Acetyl-CoA + Pyruvate (R00237, EC 4.1.3.25). Catalysed by malyl-CoA/(S)-citramalyl-CoA lyase: IMCC12053_1300.

Reductive pentose phosphate cycle (Calvin cycle) (module M00165, partly present):
Step 1: CO2 + D-Ribulose 1,5-bisphosphate => 3-Phospho-D-glycerate. Reaction R00024. No gene is listed for this step.
Step 2: 3-Phospho-D-glycerate <=> 3-Phospho-D-glyceroyl phosphate. Reaction R01512 (IMCC12053_2097), as in step 7 of module M00001.
Step 3: 3-Phospho-D-glyceroyl phosphate <=> D-Glyceraldehyde 3-phosphate. Reaction R01061 (IMCC12053_757, IMCC12053_759), as in step 6 of module M00001.
Step 4: D-Glyceraldehyde 3-phosphate <=> Glycerone phosphate. Reaction R01015 (IMCC12053_2266), as in step 5 of module M00001.
Step 5: D-Glyceraldehyde 3-phosphate + Glycerone phosphate <=> D-Fructose 1,6-bisphosphate. Reaction R01068 (IMCC12053_2099), as in step 4 of module M00001.
Step 6: D-Fructose 1,6-bisphosphate => D-Fructose 6-phosphate. D-Fructose 1,6-bisphosphate + H2O <=> D-Fructose 6-phosphate + Orthophosphate (R00762, EC 3.1.3.11). Catalysed by fructose-1,6-bisphosphatase II / sedoheptulose-1,7-bisphosphatase: IMCC12053_905.
Step 7: D-Fructose 6-phosphate + D-Glyceraldehyde 3-phosphate <=> D-Erythrose 4-phosphate + D-Xylulose 5-phosphate (R01067, EC 2.2.1.1). Catalysed by transketolase: IMCC12053_2207, IMCC12053_2208, IMCC12053_755.
Step 8: D-Erythrose 4-phosphate + Glycerone phosphate => Sedoheptulose 1,7-bisphosphate. Sedoheptulose 1,7-bisphosphate <=> Glycerone phosphate + D-Erythrose 4-phosphate (R01829, EC 4.1.2.13). Catalysed by fructose-bisphosphate aldolase, class I: IMCC12053_2099.
Step 9: From the product of step 7: D-Erythrose 4-phosphate + D-Fructose 6-phosphate <=> Sedoheptulose 7-phosphate + D-Glyceraldehyde 3-phosphate. Reaction R08575. No gene is listed for this step.
Step 10: From the product of step 8: Sedoheptulose 1,7-bisphosphate => Sedoheptulose 7-phosphate. Sedoheptulose 1,7-bisphosphate + H2O <=> Sedoheptulose 7-phosphate + Orthophosphate (R01845, EC 3.1.3.11, 3.1.3.37). Catalysed by fructose-1,6-bisphosphatase II / sedoheptulose-1,7-bisphosphatase: IMCC12053_905.
Step 11: Sedoheptulose 7-phosphate + D-Glyceraldehyde 3-phosphate <=> D-Ribose 5-phosphate + D-Xylulose 5-phosphate (R01641, EC 2.2.1.1). Catalysed by transketolase: IMCC12053_2207, IMCC12053_2208, IMCC12053_755.
Step 12: D-Ribose 5-phosphate <=> D-Ribulose 5-phosphate (R01056, EC 5.3.1.6). Catalysed by ribose 5-phosphate isomerase A: IMCC12053_2498.
Step 13: From the product of step 11: D-Xylulose 5-phosphate <=> D-Ribulose 5-phosphate. D-Ribulose 5-phosphate <=> D-Xylulose 5-phosphate (R01529, EC 5.1.3.1). Catalysed by ribulose-phosphate 3-epimerase: IMCC12053_2768.
Step 14: D-Ribulose 5-phosphate => D-Ribulose 1,5-bisphosphate. Reaction R01523. No gene is listed for this step.

Citrate cycle (TCA cycle, Krebs cycle) (module M00009, partly present):
Step 1: Acetyl-CoA + Oxaloacetate <=> Citrate. Reaction R00351 (IMCC12053_734), as in step 1 of module M00010.
Step 2: Citrate => Isocitrate. Reaction R01325 (IMCC12053_691), as in step 2 of module M00010. Then: Reaction R01900 (IMCC12053_691), as in step 2 of module M00010. Alternatively: Reaction R01324 (IMCC12053_691), as in step 2 of module M00010.
Step 3: Isocitrate => 2-Oxoglutarate. Reaction R01899 (IMCC12053_1010, IMCC12053_633), as in step 3 of module M00010. Then: Reaction R00268 (IMCC12053_1010, IMCC12053_633), as in step 3 of module M00010. Alternatively: Reaction R00267 (IMCC12053_1010, IMCC12053_633), as in step 3 of module M00010.
Step 4: 2-Oxoglutarate + Enzyme N6-(lipoyl)lysine => [Dihydrolipoyllysine-residue succinyltransferase] S-succinyldihydrolipoyllysine. Reaction R00621 then R03316 or R01700. No gene is listed for this step.
Step 5: [Dihydrolipoyllysine-residue succinyltransferase] S-succinyldihydrolipoyllysine => Succinyl-CoA + Enzyme N6-(dihydrolipoyl)lysine. Succinyl-CoA + Enzyme N6-(dihydrolipoyl)lysine <=> CoA + [Dihydrolipoyllysine-residue succinyltransferase] S-succinyldihydrolipoyllysine (R02570, EC 2.3.1.61). Catalysed by 2-oxoglutarate dehydrogenase E2 component (dihydrolipoamide succinyltransferase): IMCC12053_3026.
Step 6: Enzyme N6-(dihydrolipoyl)lysine => Enzyme N6-(lipoyl)lysine. Enzyme N6-(dihydrolipoyl)lysine + NAD+ <=> Enzyme N6-(lipoyl)lysine + NADH + H+ (R07618, EC 1.8.1.4). Catalysed by dihydrolipoyl dehydrogenase: IMCC12053_1994, IMCC12053_3028, IMCC12053_707.
Step 7: Succinyl-CoA <=> Succinate. ATP + Succinate + CoA <=> ADP + Orthophosphate + Succinyl-CoA (R00405, EC 6.2.1.5). Catalysed by succinyl-CoA synthetase alpha subunit: IMCC12053_3025; succinyl-CoA synthetase beta subunit: IMCC12053_3024.
Step 8: Succinate <=> Fumarate. Reaction R02164 (IMCC12053_3014, IMCC12053_3012, IMCC12053_3016, IMCC12053_3015), as in step 11 of module M00376.
Step 9: Fumarate <=> (S)-Malate. Reaction R01082 (IMCC12053_355), as in step 12 of module M00376.
Step 10: (S)-Malate <=> Oxaloacetate. (S)-Malate + NAD+ <=> Oxaloacetate + NADH + H+ (R00342, EC 1.1.1.37). Catalysed by malate dehydrogenase: IMCC12053_3022.

Formaldehyde assimilation, serine pathway (module M00346, partly present):
Step 1: Glycine => L-Serine. 5,10-Methylenetetrahydrofolate + Glycine + H2O <=> Tetrahydrofolate + L-Serine (R00945, EC 2.1.2.1). Catalysed by glycine hydroxymethyltransferase: IMCC12053_2797.
Step 2: L-Serine => Hydroxypyruvate. L-Serine + Glyoxylate <=> Hydroxypyruvate + Glycine (R00588, EC 2.6.1.45). Catalysed by alanine-glyoxylate transaminase / serine-glyoxylate transaminase / serine-pyruvate transaminase: IMCC12053_2561.
Step 3: Hydroxypyruvate => D-Glycerate. Reaction R01388. No gene is listed for this step.
Step 4: D-Glycerate => 2-Phospho-D-glycerate. D-Glycerate + ATP <=> 2-Phospho-D-glycerate + ADP (R08572, EC 2.7.1.165). Catalysed by glycerate 2-kinase: IMCC12053_778.
Step 5: 2-Phospho-D-glycerate <=> Phosphoenolpyruvate. Reaction R00658 (IMCC12053_2087), as in step 9 of module M00001.
Step 6: Phosphoenolpyruvate => Oxaloacetate. Reaction R00345. No gene is listed for this step.
Step 7: Oxaloacetate <=> (S)-Malate. Reaction R00342 (IMCC12053_3022), as in step 10 of module M00009.
Step 8: (S)-Malate => L-Malyl-CoA. Reaction R01256. No gene is listed for this step.
Step 9: L-Malyl-CoA <=> Glyoxylate. Reaction R00473 (IMCC12053_1300), as in step 10 of module M00373.
Step 10: Glyoxylate => Glycine. Reaction R00588 (IMCC12053_2561), as in step 2 of module M00346.

Further reactions:
  Crotonoyl-CoA <=> (S)-3-Hydroxybutanoyl-CoA. (S)-3-Hydroxybutanoyl-CoA <=> Crotonoyl-CoA + H2O (R03026, EC 4.2.1.150, 4.2.1.17). Catalysed by short-chain-enoyl-CoA hydratase: IMCC12053_1698; 3-hydroxyacyl-CoA dehydrogenase / enoyl-CoA hydratase / 3-hydroxybutyryl-CoA epimerase: IMCC12053_2784.
  (S)-3-Hydroxybutanoyl-CoA <=> Acetoacetyl-CoA. (S)-3-Hydroxybutanoyl-CoA + NAD+ <=> Acetoacetyl-CoA + NADH + H+ (R01975, EC 1.1.1.35). Catalysed by 3-hydroxyacyl-CoA dehydrogenase / enoyl-CoA hydratase / 3-hydroxybutyryl-CoA epimerase: IMCC12053_2784; 3-hydroxyacyl-CoA dehydrogenase: IMCC12053_2161.
  Pyruvate => Oxaloacetate. ATP + Pyruvate + HCO3- <=> ADP + Orthophosphate + Oxaloacetate (R00344, EC 6.4.1.1). Catalysed by pyruvate carboxylase: IMCC12053_844.
  Glyoxylate + L-Glutamate => 2-Oxoglutarate + Glycine. Glycine + 2-Oxoglutarate <=> Glyoxylate + L-Glutamate (R00372, EC 2.6.1.44). Catalysed by alanine-glyoxylate transaminase / serine-glyoxylate transaminase / serine-pyruvate transaminase: IMCC12053_2561.
  Glyoxylate => Glycine. L-Alanine + Glyoxylate <=> Pyruvate + Glycine (R00369, EC 2.6.1.44). Catalysed by alanine-glyoxylate transaminase / serine-glyoxylate transaminase / serine-pyruvate transaminase: IMCC12053_2561.
  Acetate => Acetyl-CoA. ATP + Acetate + CoA <=> AMP + Diphosphate + Acetyl-CoA (R00235, EC 6.2.1.1). Catalysed by acetyl-CoA synthetase: IMCC12053_2176, IMCC12053_2808.
  10-Formyltetrahydrofolate => 5,10-Methenyltetrahydrofolate. 5,10-Methenyltetrahydrofolate + H2O <=> 10-Formyltetrahydrofolate + H+ (R01655, EC 3.5.4.9). Catalysed by methylenetetrahydrofolate dehydrogenase (NADP+) / methenyltetrahydrofolate cyclohydrolase: IMCC12053_2705.
  5,10-Methenyltetrahydrofolate => 5,10-Methylenetetrahydrofolate. 5,10-Methylenetetrahydrofolate + NADP+ <=> 5,10-Methenyltetrahydrofolate + NADPH (R01220, EC 1.5.1.5). Catalysed by methylenetetrahydrofolate dehydrogenase (NADP+) / methenyltetrahydrofolate cyclohydrolase: IMCC12053_2705.
  5,10-Methylenetetrahydrofolate => 5-Methyltetrahydrofolate. 5-Methyltetrahydrofolate + NAD+ <=> 5,10-Methylenetetrahydrofolate + NADH + H+ (R07168, EC 1.5.1.54). Catalysed by methylenetetrahydrofolate reductase (NADH): IMCC12053_2554.
  3-Oxopropanoate => Acetyl-CoA. 3-Oxopropanoate + CoA + NAD+ <=> Acetyl-CoA + CO2 + NADH + H+ (R00705, EC 1.2.1.18, 1.2.1.27). Catalysed by malonate-semialdehyde dehydrogenase (acetylating) / methylmalonate-semialdehyde dehydrogenase: IMCC12053_1351.
  3-Oxopropanoate => Acetyl-CoA. 3-Oxopropanoate + CoA + NADP+ <=> Acetyl-CoA + CO2 + NADPH + H+ (R00706, EC 1.2.1.18). Catalysed by malonate-semialdehyde dehydrogenase (acetylating) / methylmalonate-semialdehyde dehydrogenase: IMCC12053_1351.
  2-Dehydro-3-deoxy-D-gluconate => 2-Dehydro-3-deoxy-6-phospho-D-gluconate. ATP + 2-Dehydro-3-deoxy-D-gluconate <=> ADP + 2-Dehydro-3-deoxy-6-phospho-D-gluconate (R01541, EC 2.7.1.45). Catalysed by 2-dehydro-3-deoxygluconokinase: IMCC12053_254.
  Oxaloacetate => Phosphoenolpyruvate. ATP + Oxaloacetate <=> ADP + Phosphoenolpyruvate + CO2 (R00341, EC 4.1.1.49). Catalysed by phosphoenolpyruvate carboxykinase (ATP): IMCC12053_1516.
  D-Ribose 5-phosphate <=> 5-Phospho-alpha-D-ribose 1-diphosphate. ATP + D-Ribose 5-phosphate <=> AMP + 5-Phospho-alpha-D-ribose 1-diphosphate (R01049, EC 2.7.6.1). Catalysed by ribose-phosphate pyrophosphokinase: IMCC12053_1131.
  (Z)-But-2-ene-1,2,3-tricarboxylate <=> (2S,3R)-3-Hydroxybutane-1,2,3-tricarboxylate. (2S,3R)-3-Hydroxybutane-1,2,3-tricarboxylate <=> (Z)-But-2-ene-1,2,3-tricarboxylate + H2O (R04425, EC 4.2.1.99). Catalysed by aconitate hydratase A / 2-methylisocitrate dehydratase: IMCC12053_691.
  (S)-Malate <=> Acetyl-CoA + Glyoxylate. (S)-Malate + CoA <=> Acetyl-CoA + H2O + Glyoxylate (R00472, EC 2.3.3.9). Catalysed by malate synthase: IMCC12053_2761, IMCC12053_387.
  Pyruvate => Acetyl-CoA. Pyruvate + CoA + NAD+ <=> Acetyl-CoA + CO2 + NADH + H+ (R00209, EC 1.2.1.104). Catalysed by pyruvate dehydrogenase E1 component subunit alpha: IMCC12053_2101; pyruvate dehydrogenase E1 component subunit beta: IMCC12053_2102; dihydrolipoyl dehydrogenase: IMCC12053_1994, IMCC12053_3028, IMCC12053_707; pyruvate dehydrogenase E2 component (dihydrolipoyllysine-residue acetyltransferase): IMCC12053_2103.
  (S)-3-Hydroxybutanoyl-CoA <=> Acetoacetyl-CoA. (S)-3-Hydroxybutanoyl-CoA + NADP+ <=> Acetoacetyl-CoA + NADPH + H+ (R01976, EC 1.1.1.157). Catalysed by 3-hydroxybutyryl-CoA dehydrogenase: IMCC12053_1508.
  2-Oxoglutarate => Succinyl-CoA. 2-Oxoglutarate + CoA + NAD+ <=> Succinyl-CoA + CO2 + NADH + H+ (R08549, EC 1.2.1.105). Catalysed by dihydrolipoyl dehydrogenase: IMCC12053_1994, IMCC12053_3028, IMCC12053_707; 2-oxoglutarate dehydrogenase E2 component (dihydrolipoamide succinyltransferase): IMCC12053_3026.
  alpha-D-Glucose 6-phosphate <=> beta-D-Fructose 6-phosphate (R02740, EC 5.3.1.9). Catalysed by glucose-6-phosphate isomerase: IMCC12053_437.
  L-Serine => Ammonia + Pyruvate. L-Serine <=> Pyruvate + Ammonia (R00220, EC 4.3.1.17, 4.3.1.19). Catalysed by L-serine dehydratase: IMCC12053_2506; threonine dehydratase: IMCC12053_1789.
  Formate => CO2. Formate + NAD+ <=> H+ + CO2 + NADH (R00519, EC 1.17.1.9). Catalysed by formate dehydrogenase major subunit: IMCC12053_2746; formate dehydrogenase iron-sulfur subunit: IMCC12053_2745; formate dehydrogenase subunit delta: IMCC12053_2748; formate dehydrogenase subunit gamma: IMCC12053_2744.
  D-Gluconic acid => 6-Phospho-D-gluconate. ATP + D-Gluconic acid <=> ADP + 6-Phospho-D-gluconate (R01737, EC 2.7.1.12). Catalysed by gluconokinase: IMCC12053_2366.
  Formaldehyde => Formate. S-Formylglutathione + H2O <=> Formate + Glutathione (R00527, EC 3.1.2.12). Catalysed by S-formylglutathione hydrolase: IMCC12053_2741.
  Formaldehyde => Formate. S-(Hydroxymethyl)glutathione + NAD+ <=> S-Formylglutathione + NADH + H+ (R06983, EC 1.1.1.284). Catalysed by S-(hydroxymethyl)glutathione dehydrogenase / alcohol dehydrogenase: IMCC12053_2742.

Modules complete in this genome:
  Serine biosynthesis, glycerate-3P => serine (M00020)
  Cysteine biosynthesis, serine => cysteine (M00021)
  Citrate cycle, first carbon oxidation, oxaloacetate => 2-oxoglutarate (M00010)
  Glycolysis, core module involving three-carbon compounds (M00002)
  PRPP biosynthesis, ribose-5P => PRPP (M00005)
  Pentose phosphate pathway, oxidative phase, glucose-6P => ribulose-5P (M00006)
  Glycolysis (Embden-Meyerhof pathway), glucose => pyruvate (M00001)
  Entner-Doudoroff pathway, glucose-6P => glyceraldehyde-3P + pyruvate (M00008)
  Ethylmalonyl pathway (M00373)
  Propanoyl-CoA metabolism, propanoyl-CoA => succinyl-CoA (M00741)
  Glycine cleavage system (M00621)
  Pyruvate oxidation, pyruvate => acetyl-CoA (M00307)
  CAM (Crassulacean acid metabolism), light (M00169)
